One subsystem of AGORA2 Escherichia coli O25b H4 ST131 str EC958, a genome-scale metabolic model of Escherichia coli O25b H4 ST131 str EC958, version 2.01: 14 reactions and 14 genes.

1. 4-amino-5-hydroxymethyl-2-methylpyrimidine synthetase
   5-amino-1-(5-phospho-D-ribosyl)imidazole + H2O => 4-Amino-5-hydroxymethyl-2-methylpyrimidine + glycolaldehyde + 0.5 O2 + phosphate  (cytosol)
   Genes: EC958_RS22920
   MetaNetX MNXR80464

2. hydroxymethylpyrimidine kinase (ATP), EC 2.7.1.49
   4-Amino-5-hydroxymethyl-2-methylpyrimidine + ATP => 4-Amino-2-methyl-5-phosphomethylpyrimidine + ADP + H+  (cytosol)
   Genes: EC958_RS12285
   MetaNetX MNXR2985

3. phosphomethylpyrimidine kinase, EC 2.7.4.7
   4-Amino-2-methyl-5-phosphomethylpyrimidine + ATP => 2-Methyl-4-amino-5-hydroxymethylpyrimidine diphosphate + ADP  (cytosol)
   Genes: 941322.6.2465_18.peg
   MetaNetX MNXR69768

4. thiamine-phosphate diphosphorylase, EC 2.5.1.3
   2-Methyl-4-amino-5-hydroxymethylpyrimidine diphosphate + 4-Methyl-5-(2-phosphoethyl)-thiazole + H+ => Diphosphate + Thiamin monophosphate  (cytosol)
   Genes: EC958_RS22915
   MetaNetX MNXR55960

5. Thiamin Phosphatase, EC 3.1.3.1, 3.1.3.100, 3.1.3.2
   H2O + Thiamin monophosphate => phosphate + Thiamin  (cytosol)
   KEGG R02135; MetaNetX MNXR104823

6. thiamine kinase, EC 2.7.1.89
   ATP + Thiamin => ADP + H+ + Thiamin monophosphate  (cytosol)
   Genes: EC958_RS06095

7. thiamine-phosphate kinase, EC 2.7.4.16
   ATP + Thiamin monophosphate => ADP + Thiamine diphosphate  (cytosol)
   Genes: EC958_RS02190

8. Thiamine-phosphate diphosphorylase
   2-Methyl-4-amino-5-hydroxymethylpyrimidine diphosphate + 4-Methyl-5-[2-(phosphonooxy)ethyl]-1,3-thiazole-2-carboxylate + 2 H+ <=> CO2 + Diphosphate + Thiamin monophosphate  (cytosol)
   Genes: 941322.6.4882_5.peg

9. 4-amino-2-methyl-5-phosphomethylpyrimidine synthetase
   5-amino-1-(5-phospho-D-ribosyl)imidazole + H2O + NAD+ => 4-Amino-2-methyl-5-phosphomethylpyrimidine + 2 Formate + 3 H+ + NADH  (cytosol)
   MetaNetX MNXR68362

10. 4-amino-2-methyl-5-phosphomethylpyrimidine synthetase
   5-amino-1-(5-phospho-D-ribosyl)imidazole + S-Adenosyl-L-methionine => 4-Amino-2-methyl-5-phosphomethylpyrimidine + carbon monoxide + 5-Deoxyadenosine + Formate + 2 H+ + L-methionine  (cytosol)
   Genes: 941322.6.4881_16.peg

11. hydroxyethylthiazole kinase, EC 2.7.1.50
   4-Methyl-5-(2-hydroxyethyl)-thiazole + ATP => 4-Methyl-5-(2-phosphoethyl)-thiazole + ADP + H+  (cytosol)
   Genes: EC958_RS12290
   MetaNetX MNXR2946

12. tRNA uracil 4-sulfurtransferase
   Adenylyl-[ThiS protein] + S-sulfanylcysteine-[IscS protein] + NADPH <=> AMP + HS-[IscS protein] + NADP+ + Thiocarboxy-[ThiS protein]  (cytosol)
   Genes: 941322.6.567_21.peg

13. Thiazole synthase
   1-deoxy-D-xylulose 5-phosphate + Iminoglycine + Thiocarboxy-[ThiS protein] <=> 2-[(2R,5Z)-2-Carboxy-4-methylthiazol-5(2H)-ylidene]ethyl phosphate + 2 H2O + H+ + [ThiS protein]  (cytosol)
   Genes: 941322.6.4885.peg

14. thiazole phosphate synthesis
   ATP + L-cysteine + 1-deoxy-D-xylulose 5-phosphate + L-tyrosine => 4-Hydroxy-benzyl alcohol + 4-Methyl-5-(2-phosphoethyl)-thiazole + L-alanine + AMP + CO2 + H2O + H+ + Diphosphate  (cytosol)
   Genes: unknown gene and EC958_RS22905 and unknown genes and EC958_RS22900 and EC958_RS22910
   MetaNetX MNXR69971

Genes: EC958_RS22920, 941322.6.4881_16.peg, 941322.6.4885.peg, EC958_RS12290, EC958_RS12285, 941322.6.2465_18.peg, 941322.6.567_21.peg, EC958_RS22905, EC958_RS22900, EC958_RS22910, EC958_RS06095, EC958_RS02190, EC958_RS22915, 941322.6.4882_5.peg

Subsystem: Thiamine metabolism